# Degradation of aromatic compounds - Cedecea davisae
KEGG pathway cdav01220
Organism: Cedecea davisae (Prokaryotes > Bacteria > Enterobacteria > Cedecea)
Derived from the reference map by orthology, which does not show that the pathway is active here.
Only part of this genome's gene assignments is listed here.
Class: Pathway map

Reactions
  Acetaldehyde => Acetyl-CoA. Acetaldehyde + CoA + NAD+ <=> Acetyl-CoA + NADH + H+ (R00228, EC 1.2.1.10). Catalysed by acetaldehyde dehydrogenase / alcohol dehydrogenase: adhE (ACG1VR_10260).
  1-Hydroxymethylnaphthalene => 1-Naphthaldehyde. 1-Hydroxymethylnaphthalene + NAD+ <=> 1-Naphthaldehyde + NADH + H+ (R06917, EC 1.1.1.1). Catalysed by acetaldehyde dehydrogenase / alcohol dehydrogenase: adhE.
  (2-Naphthyl)methanol => 2-Naphthaldehyde. (2-Naphthyl)methanol + NAD+ <=> 2-Naphthaldehyde + NADH + H+ (R06927, EC 1.1.1.1). Catalysed by acetaldehyde dehydrogenase / alcohol dehydrogenase: adhE.
